faecalibacterium_taiwanense (brovolia/bacmodel): adenine and adenosine salvage II
Organism: Faecalibacterium taiwanense
6 reactions and 2 genes.

reaction | equation | compartment | EC | gene rule | PMID
Adenosine ribohydrolase | H2O + Adenosine => Adenine + D-Ribose | cytosol | 3.2.2.1 | scaffold4_size319973_281 | -
AMP:diphosphate phospho-D-ribosyltransferase | PRPP + Adenine => PPi + H+ + AMP | cytosol | 2.4.2.8 | scaffold2_size492260_233 | -
Adenosine ribohydrolase | H2O + Adenosine <=> Adenine + beta-D-Ribofuranose | cytosol | 3.2.2.1 | scaffold4_size319973_281 | -
GMP:diphosphate 5-phospho-alpha-D-ribosyltransferase | PRPP + Guanine => PPi + H+ + GMP | cytosol | 2.4.2.22 | scaffold2_size492260_233 | -
1-(5'-Phosphoribosyl)-5-amino-4-imidazolecarboxamide:pyrophosphate phosphoribosyltransferase | PRPP + 5-Amino-4-imidazolecarboxyamide => PPi + H+ + AICAR | cytosol | 2.4.2.7 | - | -
adenine phosphoribosyltransferase | PPi + H+ + AICAR <=> PRPP + C04051 | cytosol | 2.4.2.7 | - | -

Genes: scaffold2_size492260_233, scaffold4_size319973_281